Citric Acid Cycle in Escherichia coli str. K-12 substr. MG1655
Subsystem of E. coli pgi21h (JBEI/jqmm), a genome-scale metabolic model of Escherichia coli str. K-12 substr. MG1655. It holds 13 reactions and 25 genes.

reaction | equation | compartment | EC | gene rule | PMID
ACONT: Aconitate hydratase | Citrate <-> Isocitrate | cytosol | 4.2.1.3 | acnA [b1276] or acnB [b0118] | -
ICDHyr: Isocitrate dehydrogenase (NADP) | Isocitrate + Nicotinamide adenine dinucleotide phosphate <-> 2 Oxoglutarate + CO2 + Nicotinamide adenine dinucleotide phosphate reduced | cytosol | 1.1.1.42 | icd [b1136] | -
AKGDH: 2-Oxogluterate dehydrogenase | 2 Oxoglutarate + Coenzyme A + Nicotinamide adenine dinucleotide -> CO2 + Nicotinamide adenine dinucleotide reduced + Succinyl CoA | cytosol | 1.2.1.52, 1.2.4.2, 1.8.1.4 | lpd [b0116] and sucA [b0726] and sucB [b0727] | -
SUCOAS: Succinyl-CoA synthetase (ADP-forming) | ATP + Coenzyme A + Succinate <-> ADP + Phosphate + Succinyl CoA | cytosol | 6.2.1.5 | sucC [b0728] and sucD [b0729] | -
CITL: Citrate lyase | Citrate -> Acetate + Oxaloacetate | cytosol | 4.1.3.6 | citF [b0615] and citE [b0616] and citD [b0617] | -
CS: Citrate synthase | Acetyl CoA + H2O + Oxaloacetate -> Citrate + Coenzyme A + H | cytosol | 2.3.3.1, 2.3.3.16, 2.3.3.3 | gltA [b0720] | -
MDH: Malate dehydrogenase | L Malate + Nicotinamide adenine dinucleotide <-> H + Nicotinamide adenine dinucleotide reduced + Oxaloacetate | cytosol | 1.1.1.299, 1.1.1.37 | mdh [b3236] | -
FRD2: Fumarate reductase | Fumarate + Menaquinol 8 -> Menaquinone 8 + Succinate | cytosol | - | frdD [b4151] and frdC [b4152] and frdB [b4153] and frdA [b4154] | -
MDH3: Malate dehydrogenase (menaquinone 8 as acceptor) | L Malate + Menaquinone 8 -> Menaquinol 8 + Oxaloacetate | cytosol | - | mqo [b2210] | -
SUCD1i | Flavin adenine dinucleotide oxidized + Succinate -> Flavin adenine dinucleotide reduced + Fumarate | cytosol | - | sdhC [b0721] and sdhD [b0722] and sdhA [b0723] and sdhB [b0724] | -
FRD3: Fumarate reductase | 2 Demethylmenaquinol 8 + Fumarate -> 2 Demethylmenaquinone 8 + Succinate | cytosol | 1.3.99.1 | frdD [b4151] and frdC [b4152] and frdB [b4153] and frdA [b4154] | -
FUM: Fumarase | Fumarate + H2O <-> L Malate | cytosol | 4.2.1.2 | fumA [b1612] or fumB [b4122] or fumC [b1611] | -
MDH2: Malate dehydrogenase (ubiquinone 8 as acceptor) | L Malate + Ubiquinone 8 -> Oxaloacetate + Ubiquinol 8 | cytosol | - | mqo [b2210] | -